Valine, leucine and isoleucine degradation in Mycobacterium tuberculosis str. Beijing/NITR203
Subsystem of Path2Models BMID000000142540, a genome-scale metabolic model of Mycobacterium tuberculosis str. Beijing/NITR203. It holds 21 reactions and 51 genes.
The model assigns no subsystems; reactions are grouped by the KEGG pathway of their KEGG reaction, so a group may be only a fragment of its pathway. Arrows are two-way because the pipeline did not curate directions.

- acetoacetate + succinyl-CoA(5-) <=> acetoacetyl-CoA(4-) + succinate(2-) in the intracellular. succinyl-CoA:acetoacetate CoA-transferase (EC 2.8.3.5), encoded by J112_13425 or J112_13430.
- CoA + acetoacetyl-CoA(4-) <=> 2 acetyl-CoA(4-) in the intracellular. Acetyl-CoA:acetyl-CoA C-acetyltransferase (EC 2.3.1.16, 2.3.1.9), encoded by J112_01320 or J112_04935 or J112_05800 or J112_06125 or J112_07130 or J112_09950 or J112_18965 or J112_19090 or J112_19145.
- H(+) + ADP + phosphate + 3-methylglutaconyl-CoA <=> ATP + 3-methylbut-2-enoyl-CoA + bicarbonate in the intracellular. 3-Methylcrotonoyl-CoA:carbon-dioxide ligase (ADP-forming) (EC 6.4.1.4), encoded by J112_13420.
- H(+) + (S)-methylmalonyl-CoA(5-) + ADP + phosphate <=> ATP + bicarbonate + propionyl-CoA(4-) in the intracellular. Propanoyl-CoA:carbon-dioxide ligase (ADP-forming) (EC 6.4.1.3), encoded by J112_05255 or J112_17630.
- CoA + NAD(+) + (S)-methylmalonate semialdehyde <=> NADH(2-) + CO(2) + propionyl-CoA(4-) in the intracellular. (S)-Methylmalonate semialdehyde:NAD+ oxidoreductase (CoA-propanoylating) (EC 1.2.1.27), encoded by J112_04050.
- 2 H(+) + (S)-3-methyl-2-oxovalerate + Thiamine diphosphate <=> CO(2) + 2-Methyl-1-hydroxybutyl-TPP in the intracellular. R07603 (EC 1.2.4.4), encoded by J112_02460 or J112_04265 or J112_17745.
- H(+) + [Dihydrolipoyllysine-residue (2-methylpropanoyl)transferase] S-(2-methylbutanoyl)dihydrolipoyllysine + Thiamine diphosphate <=> 2-Methyl-1-hydroxybutyl-TPP + Enzyme N6-(lipoyl)lysine in the intracellular. R07604 (EC 1.2.4.4), encoded by J112_02460 or J112_04265 or J112_17745.
- H(+) + NADH(2-) + Enzyme N6-(lipoyl)lysine <=> dihydrolipoylprotein + NAD(+) in the intracellular. enzyme N6-(dihydrolipoyl)lysine:NAD+ oxidoreductase (EC 1.8.1.4), encoded by J112_02460 or J112_04265 or J112_17745 or J112_11875 or J112_13170 or J112_13175 or J112_04530 or J112_12035 or J112_13385 or J112_13390 or J112_13395.
- dihydrolipoylprotein + 2-methylbutanoyl-CoA <=> CoA + [Dihydrolipoyllysine-residue (2-methylpropanoyl)transferase] S-(2-methylbutanoyl)dihydrolipoyllysine in the intracellular. (S)-2-methylbutanoyl-CoA:enzyme N6-(dihydrolipoyl)lysine S-(2-methylbutanoyl)transferase (EC 2.3.1.168), encoded by J112_02460 or J112_04265 or J112_17745.
- 3-hydroxy-2-isobutyrate + NAD(+) <=> H(+) + NADH(2-) + (S)-methylmalonate semialdehyde in the intracellular. 3-Hydroxy-2-methylpropanoate:NAD+ oxidoreductase (EC 1.1.1.31, 1.1.1.35), encoded by J112_04625.
- H(+) + NADH(2-) + 2-methylacetoacetyl-CoA(4-) <=> (2S,3S)-3-hydroxy-2-methylbutanoyl-CoA(4-) + NAD(+) in the intracellular. (2S,3S)-3-hydroxy-2-methylbutanoyl-CoA:NAD+ oxidoreductase (EC 1.1.1.178, 1.1.1.35), encoded by J112_04625.
- H2O + 2-methylbut-2-enoyl-CoA <=> (2S,3S)-3-hydroxy-2-methylbutanoyl-CoA(4-) in the intracellular. (2S,3S)-3-Hydroxy-2-methylbutanoyl-CoA hydro-liase (EC 4.2.1.17), encoded by J112_01210 or J112_02425 or J112_03380 or J112_03605 or J112_03615 or J112_04625 or J112_04880 or J112_05245 or J112_05780 or J112_05785 or J112_06155 or J112_06160 or J112_07905 or J112_10310 or J112_13330 or J112_14360 or J112_15165 or J112_16280 or J112_18930 or J112_19110 or J112_20290.
- H(+) + NADH(2-) + NH4(+) + 4-methyl-2-oxopentanoate <=> L-leucine zwitterion + H2O + NAD(+) in the intracellular. L-leucine:NAD+ oxidoreductase (deaminating) (EC 1.4.1.9), encoded by J112_11850.
- 4-methyl-2-oxopentanoate + L-glutamate <=> L-leucine zwitterion + 2-oxoglutarate in the intracellular. L-Leucine:2-oxoglutarate aminotransferase (EC 2.6.1.42, 2.6.1.6, 2.6.1.67), encoded by J112_11850.
- 3-methyl-2-oxobutanoate + L-glutamate <=> L-valine zwitterion + 2-oxoglutarate in the intracellular. L-Valine:2-oxoglutarate aminotransferase (EC 2.6.1.42, 2.6.1.6), encoded by J112_11850 or J112_01815.
- 2-oxoglutarate + L-isoleucine zwitterion <=> (S)-3-methyl-2-oxovalerate + L-glutamate in the intracellular. L-Isoleucine:2-oxoglutarate aminotransferase (EC 2.6.1.42, 2.6.1.67), encoded by J112_11850.
- H2O + L-isoleucine zwitterion + dioxygen <=> NH4(+) + hydrogen peroxide + (S)-3-methyl-2-oxovalerate in the intracellular. L-Isoleucine:oxygen oxidoreductase (deaminating) (EC 1.4.3.2), encoded by J112_11850.
- H(+) + NADH(2-) + NH4(+) + 3-methyl-2-oxobutanoate <=> L-valine zwitterion + H2O + NAD(+) in the intracellular. L-Valine:NAD+ oxidoreductase(deaminating) (EC 1.4.1.23, 1.4.1.9), encoded by J112_01815 or J112_11850.
- H2O + 3-methylbut-2-enoyl-CoA <=> 3-hydroxyisovaleryl-CoA in the intracellular. 3-Hydroxyisopentyl-CoA hydro-lyase (EC 4.2.1.17), encoded by J112_01210 or J112_02425 or J112_03380 or J112_03605 or J112_03615 or J112_04625 or J112_04880 or J112_05245 or J112_05780 or J112_05785 or J112_06155 or J112_06160 or J112_07905 or J112_10310 or J112_13330 or J112_14360 or J112_15165 or J112_16280 or J112_18930 or J112_19110 or J112_20290.
- succinyl-CoA(5-) <=> (R)-methylmalonyl-CoA(5-) in the intracellular. (R)-Methylmalonyl-CoA CoA-carbonylmutase (EC 5.4.99.2), encoded by J112_08015 or J112_08020.
- H2O + methacrylyl-CoA <=> (S)-3-hydroxyisobutyryl-CoA in the intracellular. (S)-3-Hydroxyisobutyryl-CoA hydro-lyase (EC 4.2.1.17), encoded by J112_01210 or J112_02425 or J112_03380 or J112_03605 or J112_03615 or J112_04625 or J112_04880 or J112_05245 or J112_05780 or J112_05785 or J112_06155 or J112_06160 or J112_07905 or J112_10310 or J112_13330 or J112_14360 or J112_15165 or J112_16280 or J112_18930 or J112_19110 or J112_20290.

Genes: J112_02460, J112_04265, J112_17745, J112_11875, J112_13170, J112_13175, J112_04530, J112_12035, J112_13385, J112_13390, J112_13395, J112_01320, J112_04935, J112_05800, J112_06125, J112_07130, J112_09950, J112_18965, J112_19090, J112_19145, J112_13425, J112_13430, J112_13420, J112_01210, J112_02425, J112_03380, J112_03605, J112_03615, J112_04625, J112_04880, J112_05245, J112_05780, J112_05785, J112_06155, J112_06160, J112_07905, J112_10310, J112_13330, J112_14360, J112_15165, J112_16280, J112_18930, J112_19110, J112_20290, J112_11850, J112_01815, J112_08015, J112_08020, J112_05255, J112_17630, J112_04050